Fatty Acid Degradation in Limosilactobacillus gastricus DSM 16045
Subsystem of Lactobacillus gastricus DSM 16045 (Tjmoutinho/Lactobacillus), a genome-scale metabolic model of Limosilactobacillus gastricus DSM 16045. It holds 3 reactions and 7 genes.
The model file names no subsystems; reactions are grouped by the subsystem or pathway that their identifiers have in BiGG, VMH, KEGG or MetaCyc, so a group may be only a fragment of its pathway.

1. (S)-3-Hydroxybutanoyl-CoA:NAD+ oxidoreductase, EC 1.1.1.211, 1.1.1.35
   NAD + (S)-3-Hydroxybutyryl-CoA ⇌ NADH + H+ + Acetoacetyl-CoA  (cytosol)
   Genes: 1423749_._3_._peg_._733 or 1423749_._3_._peg_._733

2. Acetyl-CoA:acetyl-CoA C-acetyltransferase, EC 2.3.1.9
   2 Acetyl-CoA ⇌ CoA + Acetoacetyl-CoA  (cytosol)
   Genes: 1423749_._3_._peg_._1217 or 1423749_._3_._peg_._1217

3. primary_alcohol:NAD+ oxidoreductase, EC 1.1.1.1, 1.1.1.71
   NAD + 1-Alcohol ⇌ NADH + H+ + RCHO  (cytosol)
   Genes: 1423749_._3_._peg_._1265 or 1423749_._3_._peg_._1272 or 1423749_._3_._peg_._1310 or 1423749_._3_._peg_._1326 or 1423749_._3_._peg_._1499